Glycolysis / Gluconeogenesis in an organism or community that the file does not name
Subsystem of P3_A8 (Mvgnu/glyclact), a genome-scale metabolic model of an organism or community that the file does not name. It holds 27 reactions and 42 genes.
The model file names no subsystems; reactions are grouped by the subsystem or pathway that their identifiers have in BiGG, VMH, KEGG or MetaCyc, so a group may be only a fragment of its pathway.

reaction | equation | compartment | EC | gene rule | PMID
ALCD2y: Alcohol dehydrogenase (ethanol, NADP) | Ethanol + NADP+ <-> Acetaldehyde + H+ + NADPH | cytosol | 1.1.1.1, 1.1.1.184, 1.1.1.2, 1.1.1.21, 1.1.1.71 | LAMEPOGC_01988 or LAMEPOGC_05511 | -
ENO: Enolase | D-Glycerate 2-phosphate <-> H2O + Phosphoenolpyruvate | cytosol | 4.2.1.11 | LAMEPOGC_05421 | -
PYK: Pyruvate kinase | ADP + H+ + Phosphoenolpyruvate -> ATP + Pyruvate | cytosol | 2.7.1.40 | LAMEPOGC_00415 or LAMEPOGC_00691 or LAMEPOGC_06046 | -
LDH_L: L-lactate dehydrogenase | L-Lactate + NAD+ <-> H+ + NADH + Pyruvate | cytosol | 1.1.1.27 | LAMEPOGC_01096 or LAMEPOGC_05249 | -
PDH: Pyruvate dehydrogenase | CoA + NAD+ + Pyruvate -> Acetyl-CoA + CO2 + NADH | cytosol | 1.2.1.51, 1.2.4.1, 1.8.1.4, 2.3.1.12 | LAMEPOGC_01033 and LAMEPOGC_01034 and LAMEPOGC_01035 and LAMEPOGC_01036 | -
PPS: Phosphoenolpyruvate synthase | ATP + H2O + Pyruvate -> AMP + 2 H+ + Phosphoenolpyruvate + Phosphate | cytosol | 2.7.9.2 | LAMEPOGC_06080 | -
G1PP: Glucose-1-phosphatase | D-Glucose 1-phosphate + H2O -> D-Glucose + Phosphate | cytosol | 3.1.3.10 | LAMEPOGC_04829 or LAMEPOGC_05323 | -
HEX1: Hexokinase (D-glucose:ATP) | ATP + D-Glucose -> ADP + D-Glucose 6-phosphate + H+ | cytosol | 2.7.1.1, 2.7.1.2 | LAMEPOGC_04156 or LAMEPOGC_05435 or LAMEPOGC_05551 or LAMEPOGC_05552 | -
G6PP: Glucose-6-phosphate phosphatase | D-Glucose 6-phosphate + H2O -> D-Glucose + Phosphate | cytosol | 3.1.3.58, 3.1.3.9 | LAMEPOGC_04759 or LAMEPOGC_05323 | -
PGI: Glucose-6-phosphate isomerase | D-Glucose 6-phosphate <-> D-Fructose 6-phosphate | cytosol | 5.3.1.9 | LAMEPOGC_04808 | -
G6PI3: Glucose 6 phosphate isomerase | Beta D glucose 6 phosphate <-> D-Fructose 6-phosphate | cytosol | 5.3.1.9 | LAMEPOGC_04808 | -
PFK: Phosphofructokinase | ATP + D-Fructose 6-phosphate -> ADP + D-Fructose 1,6-bisphosphate + H+ | cytosol | 2.7.1.11 | LAMEPOGC_00533 | -
FBA: Fructose-bisphosphate aldolase | D-Fructose 1,6-bisphosphate <-> Dihydroxyacetone phosphate + Glyceraldehyde 3-phosphate | cytosol | 4.1.2.13 | LAMEPOGC_05971 | -
TPI: Triose-phosphate isomerase | Dihydroxyacetone phosphate <-> Glyceraldehyde 3-phosphate | cytosol | 5.3.1.1 | LAMEPOGC_05423 | -
GAPD: Glyceraldehyde-3-phosphate dehydrogenase | Glyceraldehyde 3-phosphate + NAD+ + Phosphate <-> 3-Phospho-D-glyceroyl phosphate + H+ + NADH | cytosol | 1.2.1.12, 1.2.1.59 | LAMEPOGC_05425 | -
GAPDi_nadp: Glyceraldehyde-3-phosphate dehydrogenase (NAD(P)+) (phosphorylating) | 3-Phospho-D-glyceroyl phosphate + H+ + NADPH -> Glyceraldehyde 3-phosphate + NADP+ + Phosphate | cytosol | 1.2.1.13, 1.2.1.59 | LAMEPOGC_05038 or LAMEPOGC_05425 | -
GD3P2 | Glyceraldehyde 3-phosphate + H2O + NADP+ -> 3-Phospho-D-glycerate + 2 H+ + NADPH | cytosol | - | LAMEPOGC_05038 | -
PGK: Phosphoglycerate kinase | 3-Phospho-D-glycerate + ATP <-> 3-Phospho-D-glyceroyl phosphate + ADP | cytosol | 2.7.2.3 | LAMEPOGC_05424 | -
PGM: Phosphoglycerate mutase | D-Glycerate 2-phosphate <-> 3-Phospho-D-glycerate | cytosol | 5.4.2.1, 5.4.2.11, 5.4.2.12 | LAMEPOGC_00755 or LAMEPOGC_01512 or LAMEPOGC_04195 or LAMEPOGC_04905 or LAMEPOGC_05422 | -
FBP: Fructose-bisphosphatase | D-Fructose 1,6-bisphosphate + H2O -> D-Fructose 6-phosphate + Phosphate | cytosol | 3.1.3.11 | LAMEPOGC_01142 or LAMEPOGC_01294 or LAMEPOGC_04829 | -
PGI1c: Glucose-6-phosphateisomerase,glycosome | Alpha-D-glucose 6 phosphate <-> D-Fructose 6-phosphate | cytosol | - | LAMEPOGC_04808 | -
GCCc: Glycine-cleavage complex | Dihydrolipolprotein H2S2X + NAD+ -> H+ + Lipoylprotein S2X + NADH | cytosol | 1.8.1.4 | LAMEPOGC_05338 and LAMEPOGC_05339 | -
GLGC: Glucose-1-phosphate adenylyltransferase | ATP + D-Glucose 1-phosphate + H+ -> ADPglucose + Diphosphate | cytosol | 2.7.7.27 | LAMEPOGC_01049 or LAMEPOGC_03577 or LAMEPOGC_03578 or LAMEPOGC_03620 | -
GLUKA_1: Glucokinase/hexokinase (glc-A) | ATP + Alpha D-glucose -> ADP + Alpha-D-glucose 6 phosphate + H+ | cytosol | - | LAMEPOGC_05551 | -
PGCM: Phosphoglucomutase | D-Glucose 1-phosphate <-> Alpha-D-glucose 6 phosphate | cytosol | 5.4.2.2, 5.4.2.5 | LAMEPOGC_03709 | -
GLBRAN2: 1,4-alpha-glucan branching enzyme (glycogen -> bglycogen) | Glycogen C6H10O5 -> Branching glycogen | cytosol | 2.4.1.18 | LAMEPOGC_01050 | -
GLDBRAN2: Glycogen debranching enzyme (bglycogen -> glycogen) | Branching glycogen -> Glycogen C6H10O5 | cytosol | 2.4.1.18 | - | -

Genes: LAMEPOGC_01988, LAMEPOGC_05511, LAMEPOGC_05421, LAMEPOGC_05971, LAMEPOGC_01142, LAMEPOGC_01294, LAMEPOGC_04829, LAMEPOGC_05323, LAMEPOGC_04808, LAMEPOGC_04759, LAMEPOGC_05425, LAMEPOGC_05038, LAMEPOGC_05338, LAMEPOGC_05339, LAMEPOGC_01050, LAMEPOGC_01049, LAMEPOGC_03577, LAMEPOGC_03578, LAMEPOGC_03620, LAMEPOGC_05551, LAMEPOGC_04156, LAMEPOGC_05435, LAMEPOGC_05552, LAMEPOGC_01096, LAMEPOGC_05249, LAMEPOGC_01033, LAMEPOGC_01034, LAMEPOGC_01035, LAMEPOGC_01036, LAMEPOGC_00533, LAMEPOGC_03709, LAMEPOGC_05424, LAMEPOGC_00755, LAMEPOGC_01512, LAMEPOGC_04195, LAMEPOGC_04905, LAMEPOGC_05422, LAMEPOGC_06080, LAMEPOGC_00415, LAMEPOGC_00691, LAMEPOGC_06046, LAMEPOGC_05423